# Sulfur cycle - Kwoniella shandongensis
KEGG pathway ksn01320
Organism: Kwoniella shandongensis (Eukaryotes > Fungi > Basidiomycetes > Tremellomycetes)
Genes are placed on KEGG's reference pathway by orthology. The organism may not use every step.
Only part of this genome's gene assignments is listed here.
Class: Pathway map

Sulfur is one of the six most common chemical elements CHNOPS that constitute living organisms. This map shows a biogeochemical cycle of sulfur compounds and how different microorganisms are responsible for chemical transformations under different environments including atmospheric, hydrospheric and lithospheric environments. Details of chemical reactions and responsible enzymes are shown in map00920 for Sulfur metabolism. Here chemical transformations are represented by KEGG modules, including sulfur reduction from elemental sulfur to hydrogen sulfide by sulfur-reducing bacteria and archaea, sulfide oxidation from hydrogen sulfide to elemental sulfur by sulfur-oxidizing phototrophs, sulfur oxidataion from thiosulfate to sulfate by sulfur-oxidizing chemotrophs, dissimilatory sulfate reduction by sulfate-reducing bacteria and archaea, and assimilatory sulfate reduction by both prokaryotes and eukaryotes excluding animals.

Assimilatory sulfate reduction, sulfate => H2S (module M00176, complete in this genome)
1) Sulfate => Adenylyl sulfate. ATP + Sulfate <=> Diphosphate + Adenylyl sulfate (R00529, EC 2.7.7.4). Catalysed by sulfate adenylyltransferase: CI109_104072 (43589340).
2) Adenylyl sulfate => 3'-Phosphoadenylyl sulfate. ATP + Adenylyl sulfate <=> ADP + 3'-Phosphoadenylyl sulfate (R00509, EC 2.7.1.25). Catalysed by adenylylsulfate kinase: CI109_103534 (43589861).
3) 3'-Phosphoadenylyl sulfate => Sulfite. Thioredoxin + 3'-Phosphoadenylyl sulfate <=> Thioredoxin disulfide + Sulfite + Adenosine 3',5'-bisphosphate (R02021, EC 1.8.4.8). Catalysed by phosphoadenosine phosphosulfate reductase: CI109_100465 (43586992).
4) Sulfite => Hydrogen sulfide. Hydrogen sulfide + 3 NADP+ + 3 H2O <=> Sulfite + 3 NADPH + 3 H+ (R00858, EC 1.8.1.2). Catalysed by sulfite reductase (NADPH) flavoprotein alpha-component: CI109_104834 (43591474); sulfite reductase (NADPH) hemoprotein beta-component: CI109_104204 (43588184).

Further reactions
- Hydrogen sulfide => L-Cysteine. O-Acetyl-L-serine + Hydrogen sulfide <=> L-Cysteine + Acetate (R00897, EC 2.5.1.47). Catalysed by cysteine synthase: CI109_101074 (43586843), CI109_104878 (43591888).

Modules complete in this genome
- Assimilatory sulfate reduction, sulfate => H2S (M00176)
